Organism: Homo sapiens
Category: Metabolic

Summary:
A triglyceride (TG, triacylglycerol, TAG, or triacylglyceride) is an ester derived from glycerol and three fatty acids. Triglycerides are the main constituents of body fat in humans and other animals, as well as vegetable fat. They are also present in the blood to enable the bidirectional transference of adipose fat and blood glucose from the liver, and are a major component of human skin oils. (Wikipedia) De novo biosynthesis of triglycerides is also known as the phosphatidic acid pathway, and it is mainly associated with the liver and adipose tissue. All membrane-localized enzymes are coloured dark green in the image. First, dihydroxyacetone phosphate (or glycerone phosphate) from glycolysis is used by the cytosolic enzyme glycerol-3-phosphate dehydrogenase [NAD(+)] to synthesize sn-glycerol 3-phosphate. Second, the mitochondrial outer membrane enzyme glycerol-3-phosphate acyltransferase esterifies an acyl-group to the sn-1 position of sn-glycerol 3-phosphate to form 1-acyl-sn-glycerol 3-phosphate (lysophosphatidic acid or LPA). The next three steps are localized to the endoplasmic reticulum membrane. The enzyme 1-acyl-sn-glycerol-3-phosphate acyltransferase converts LPA into phosphatidic acid (1,2-diacyl-sn-glycerol 3-phosphate) by esterifying an acyl-group to the sn-2 position of the glycerol backbone. Next, magnesium-dependent phosphatidate phosphatase catalyzes the conversion of phosphatidic acid into diacylglycerol. Last, the enzyme diacylglycerol O-acyltransferase synthesizes triacylglycerol from diacylglycerol and a fatty acyl-CoA.

Steps:
1. NADH + Dihydroxyacetone phosphate + Hydrogen Ion => NAD + Glycerol 3-phosphate; catalyst: Glycerol-3-phosphate dehydrogenase [NAD(+)], cytoplasmic (GPD1)
2. Anteisoheneicosanoyl-CoA + Glycerol 3-phosphate => Coenzyme A + LPA(a-21:0/0:0); catalyst: Glycerol-3-phosphate acyltransferase 1, mitochondrial (GPAM)
3. LPA(a-21:0/0:0) + Tetradecanoyl-CoA => Coenzyme A + PA(a-21:0/14:0); catalyst: 1-acyl-sn-glycerol-3-phosphate acyltransferase alpha (AGPAT1)
4. Water + PA(a-21:0/14:0) => DG(a-21:0/14:0/0:0) + Phosphate; catalyst: Phosphatidate phosphatase LPIN1 (LPIN1)
5. DG(a-21:0/14:0/0:0) + Heneicosanoyl-CoA => Coenzyme A + TG(a-21:0/14:0/21:0); catalyst: Diacylglycerol O-acyltransferase 1 (DGAT1)

Linked pathways:
Glycolysis via Dihydroxyacetone phosphate

Proteins:
Glycerol-3-phosphate acyltransferase 1, mitochondrial (GPAM, Q9HCL2); Glycerol-3-phosphate dehydrogenase [NAD(+)], cytoplasmic (GPD1, P21695); 1-acyl-sn-glycerol-3-phosphate acyltransferase alpha (AGPAT1, Q99943); Diacylglycerol O-acyltransferase 1 (DGAT1, O75907); Phosphatidate phosphatase LPIN1 (LPIN1, Q14693)

Metabolites:
Anteisoheneicosanoyl-CoA; Coenzyme A; DG(a-21:0/14:0/0:0); Dihydroxyacetone phosphate; Glycerol 3-phosphate; Heneicosanoyl-CoA; Hydrogen Ion; LPA(a-21:0/0:0); NAD; NADH; PA(a-21:0/14:0); Phosphate; TG(a-21:0/14:0/21:0); Tetradecanoyl-CoA; Water

References:
PMID 18238778, PMID 21873652, PMID 16214399, PMID 8944226, PMID 24549054, PMID 7772607, PMID 14702039, PMID 17974005

Pathway: De Novo Triacylglycerol Biosynthesis TG(a-21:0/14:0/21:0) (SMP0037962, PW038866)